L-asparagine biosynthesis III (tRNA-dependent) in an organism or community that the file does not name
Subsystem of C_beijerinckii_791 (DriesClose/Validation-PaRMMoSaHN), a genome-scale metabolic model of an organism or community that the file does not name. It holds 5 reactions and 6 genes.

1. L-Glutamine amidohydrolase, EC 3.5.1.38, 3.5.1.2
   H2O + L-Glutamine -> NH3 + L-Glutamate  (cytosol)
   Genes: HFBJIN_07355 and HFBJIN_26040

2. D-Glutamine amidohydrolase, EC 3.5.1.38, 3.5.1.2
   H2O + D-Glutamine -> NH3 + D-Glutamate  (cytosol)
   Genes: HFBJIN_07355 and HFBJIN_26040

3. L-Aspartate:tRNA(Asp) ligase (AMP-forming), EC 6.1.1.23
   ATP + L-Aspartate + tRNA(Asp) <-> PPi + H+ + AMP + L-Aspartyl-tRNA(Asp)  (cytosol)
   Genes: HFBJIN_08370 or HFBJIN_11055

4. L-Aspartate:tRNAAsn ligase (AMP-forming), EC 6.1.1.23
   ATP + L-Aspartate + tRNA(Asn) -> PPi + H+ + AMP + Asp-tRNA(Asn)  (cytosol)
   Genes: HFBJIN_08370 or HFBJIN_11055

5. asparaginyl-tRNA synthase (glutamine-hydrolysing), EC 6.3.5.6
   2 H2O + ATP + L-Glutamine + Asp-tRNA(Asn) -> Phosphate + 2 H+ + ADP + L-Glutamate + L-Asparagine + tRNA(Asn)  (cytosol)
   Genes: HFBJIN_11065 and HFBJIN_11070

Genes: HFBJIN_07355, HFBJIN_26040, HFBJIN_08370, HFBJIN_11055, HFBJIN_11065, HFBJIN_11070